One subsystem of Sinorhizobium meliloti 1021 (ModelSEED/ProjectNotebooks), a genome-scale metabolic model of Sinorhizobium meliloti 1021: 5 reactions and 6 genes.
The model file names no subsystems; reactions are grouped by the subsystem or pathway that their identifiers have in BiGG, VMH, KEGG or MetaCyc, so a group may be only a fragment of its pathway.

1. sn-Glycero-3-phosphoethanolamine glycerophosphohydrolase, EC 3.1.4.2, 3.1.4.46
   H2O + Glycerophosphoethanolamine <-> Aminoethanol + Glycerol-3-phosphate  (cytosol)
   Genes: peg_4258 or peg_2372 or peg_2786

2. sn-Glycero-3-phosphocholine glycerophosphohydrolase, EC 3.1.4.2, 3.1.4.46
   H2O + Glycerophosphocholine <-> Glycerol-3-phosphate + Choline  (cytosol)
   Genes: peg_4258 or peg_2372 or peg_2786

3. sn-Glycerol-3-phosphate:NADP+ 2-oxidoreductase, EC 1.1.1.94
   NADP + Glycerol-3-phosphate <-> Glycerone-phosphate + NADPH + H+  (cytosol)
   Genes: peg_4371

4. sn-Glycerol-3-phosphate:NAD+ 2-oxidoreductase, EC 1.1.1.8, 1.1.1.94
   Glycerol-3-phosphate + NAD <-> Glycerone-phosphate + H+ + NADH  (cytosol)
   Genes: peg_4371

5. sn-Glycerol-3-phosphate:(acceptor) 2-oxidoreductase, EC 1.1.5.3, 1.1.99.5
   Glycerol-3-phosphate + FAD <-> Glycerone-phosphate + FADH2  (cytosol)
   Genes: peg_5116 or peg_4309

Genes: peg_4258, peg_2372, peg_2786, peg_4371, peg_5116, peg_4309

Subsystem: Glycerophospholipid metabolism